# Carbapenem biosynthesis - Streptococcus pyogenes MGAS8232 (serotype M18)
KEGG pathway spm00332
Organism: Streptococcus pyogenes MGAS8232 (serotype M18) (Prokaryotes > Bacteria > Bacilli > Streptococcus)
Projected from a reference pathway through KEGG orthologs, so not all of it need apply to this organism.
Class: Metabolism > Biosynthesis of other secondary metabolites

[Reactions]
* L-Glutamate => L-Glutamyl 5-phosphate. ATP + L-Glutamate <=> ADP + L-Glutamyl 5-phosphate (R00239, EC 2.7.2.11). Catalysed by glutamate 5-kinase: proB (spyM18_1681).
* L-Glutamyl 5-phosphate => L-Glutamate 5-semialdehyde. L-Glutamate 5-semialdehyde + Orthophosphate + NADP+ <=> L-Glutamyl 5-phosphate + NADPH + H+ (R03313, EC 1.2.1.41). Catalysed by glutamate-5-semialdehyde dehydrogenase: proA (spyM18_1679).
